Carnobacterium_maltaromaticum_S39_bc39__testmultiplegenomes.RAST.fbamodel (TheMEMOLab/SalmonMicrobialGenomeAtlas_SMGA): Pentose and glucuronate interconversions
Organism: Carnobacterium maltaromaticum
6 reactions and 12 genes.
The model file names no subsystems; reactions are grouped by the subsystem or pathway that their identifiers have in BiGG, VMH, KEGG or MetaCyc, so a group may be only a fragment of its pathway.

1. L-ribulose-5-phosphate 4-epimerase, EC 5.1.3.4
   L-ribulose-5-phosphate <=> D-Xylulose5-phosphate  (cytosol_0)
   Genes: Carnobacterium_maltaromaticum_S39_bc39__testmultiplegenomes.RAST.CDS.2063 or Carnobacterium_maltaromaticum_S39_bc39__testmultiplegenomes.RAST.CDS.2064

2. UTP:alpha-D-glucose-1-phosphate uridylyltransferase, EC 2.7.7.9
   UTP + Glucose-1-phosphate => PPi + UDP-glucose  (cytosol_0)
   Genes: Carnobacterium_maltaromaticum_S39_bc39__testmultiplegenomes.RAST.CDS.3448 or Carnobacterium_maltaromaticum_S39_bc39__testmultiplegenomes.RAST.CDS.3703

3. UDP glucose NAD plus 6 oxidoreductase, EC 1.1.1.22
   H2O + 2 NAD + UDP-glucose <=> 2 NADH + 3 H+ + UDPglucuronate  (cytosol_0)
   Genes: Carnobacterium_maltaromaticum_S39_bc39__testmultiplegenomes.RAST.CDS.4210 or Carnobacterium_maltaromaticum_S39_bc39__testmultiplegenomes.RAST.CDS.3450 or Carnobacterium_maltaromaticum_S39_bc39__testmultiplegenomes.RAST.CDS.3451

4. 3-dehydro-L-gulonate-6-phosphate carboxy-lyase, EC 4.1.1.85
   H+ + 3-keto-L-gulonate-6-phosphate => CO2 + L-Xylulose 5-phosphate  (cytosol_0)
   Genes: Carnobacterium_maltaromaticum_S39_bc39__testmultiplegenomes.RAST.CDS.2061

5. L-ribulose-5-phosphate 3-epimerase, EC 5.-.-.-, 5.1.3.1, 5.1.3.22
   L-ribulose-5-phosphate <=> L-Xylulose 5-phosphate  (cytosol_0)
   Genes: Carnobacterium_maltaromaticum_S39_bc39__testmultiplegenomes.RAST.CDS.2062

6. L-Arabitol:NADP+ 1-oxidoreductase, EC 1.1.1.21
   NADP + L-Lyxitol <=> NADPH + H+ + L-Arabinose  (cytosol_0)
   Genes: Carnobacterium_maltaromaticum_S39_bc39__testmultiplegenomes.RAST.CDS.1630 or Carnobacterium_maltaromaticum_S39_bc39__testmultiplegenomes.RAST.CDS.4638 or Carnobacterium_maltaromaticum_S39_bc39__testmultiplegenomes.RAST.CDS.4639